AGORA2 Bacteroides sp 3 2 5: Fructose and mannose metabolism
Organism: Bacteroides sp 3 2 5
11 reactions and 15 genes.

reaction | equation | compartment | EC | gene rule | PMID
D-Fructose 1-Phosphate D-Glyceraldehyde-3-Phosphate-Lyase | D-Fructose 1-phosphate <=> Dihydroxyacetone phosphate + D-Glyceraldehyde | cytosol | 4.1.2.13 | 457392.3.peg.2024 | -
L-fuculose 1-phosphate aldolase | L-Fuculose 1-phosphate <=> Dihydroxyacetone phosphate + (S)-lactaldehyde | cytosol | 4.1.2.17 | 457392.3.peg.914 | -
L-fucose isomerase | L-fucose <=> L-fuculose | cytosol | 5.3.1.25 | 457392.3.peg.916 | -
L-fuculokinase | ATP + L-fuculose => ADP + L-Fuculose 1-phosphate + H+ | cytosol | 2.7.1.51 | 457392.3.peg.913 | -
GDP-L-Fucose Synthase | GDP-4-dehydro-6-deoxy-alpha-D-mannose(2-) + H+ + NADPH => GDP-L-fucose(2-) + NADP+ | cytosol | 1.1.1.271 | 457392.3.peg.3685 | -
Mannose-1-Phosphate Guanylyltransferase (GDP) | GDP + H+ + D-Mannose 1-phosphate => GDP-alpha-D-mannose(2-) + phosphate | cytosol | 2.7.7.22 | 457392.3.peg.1671 or 457392.3.peg.3486 | -
Alpha-galactosidase (EC 3.2.1.22) | H2O + mannotriose (beta-1,4) <=> D-Galactose + Melibiose | cytosol | 3.2.1.22 | 457392.3.peg.208 or 457392.3.peg.3413 or 457392.3.peg.620 or 457392.3.peg.893 or 457392.3.peg.898 | -
Phosphomannomutase | D-Mannose 1-phosphate <=> D-Mannose 6-phosphate | cytosol | 5.4.2.8 | 457392.3.peg.3214 | -
Mannose-6-Phosphate Isomerase | D-Mannose 6-phosphate <=> D-Fructose 6-phosphate | cytosol | 5.3.1.8 | 457392.3.peg.55 | -
xylose isomerase | D-glucose <=> D-Fructose | cytosol | 5.3.1.5 | 457392.3.peg.2459 | -
Hexokinase (D-Fructose:ATP) | ATP + D-Fructose => ADP + D-Fructose 6-phosphate + H+ | cytosol | 2.7.1.1, 2.7.1.4 | - | -

Genes: 457392.3.peg.2024, 457392.3.peg.916, 457392.3.peg.913, 457392.3.peg.914, 457392.3.peg.3685, 457392.3.peg.1671, 457392.3.peg.3486, 457392.3.peg.55, 457392.3.peg.208, 457392.3.peg.3413, 457392.3.peg.620, 457392.3.peg.893, 457392.3.peg.898, 457392.3.peg.3214, 457392.3.peg.2459